O-Antigen nucleotide sugar biosynthesis - Brucella anthropi ATCC 49188
KEGG pathway oan00541
Organism: Brucella anthropi ATCC 49188 (Prokaryotes > Bacteria > Alphaproteobacteria > Brucella)
The steps and any description are KEGG's general ones. This genome's genes are matched to them by orthology.
Class: Metabolism > Glycan biosynthesis and metabolism

The O-antigen is a repetitive glycan polymer with a repeat unit of two to six sugar residues, and comprises the outermost and immunogenic domain of the lipopolysaccharide (map00540). Most of the sugar residues are derived from nucleotide sugars and the genes for their biosynthesis seem to be well conserved among Gram-negative bacterial species. They include UDP-sugars synthesized from Glc-1P via UDP-Glc or from GlcNAc-1P via UDP-GlcNAc, GDP-sugars synthesized from Fru-6P via GDP-Man, and dTDP-sugars and CDP-sugars synthesized from Glc-1P via dTDP-Glc and CDP-Glc, respectively. CMP-sugars are also synthesized from UDP-GlcNAc. The O-antigen nucleotide sugar biosynthesis genes often form gene clusters with glycosyltransferase genes and other processing genes such as for translocation and polymerization.

## dTDP-L-Rha biosynthesis, Glc-1P => dTDP-L-Rha (module M00793, complete in this genome)
1) D-Glucose 1-phosphate => dTDP-glucose. dTTP + D-Glucose 1-phosphate <=> Diphosphate + dTDP-glucose (R02328, EC 2.7.7.24). Catalysed by glucose-1-phosphate thymidylyltransferase: Oant_2721.
2) dTDP-glucose => dTDP-4-oxo-6-deoxy-D-glucose. dTDP-glucose <=> dTDP-4-oxo-6-deoxy-D-glucose + H2O (R06513, EC 4.2.1.46). Catalysed by dTDP-glucose 4,6-dehydratase: Oant_2719, Oant_2967.
3) dTDP-4-oxo-6-deoxy-D-glucose <=> dTDP-4-dehydro-beta-L-rhamnose (R06514, EC 5.1.3.13). Catalysed by dTDP-4-dehydrorhamnose 3,5-epimerase: Oant_2215, Oant_2720, Oant_3389.
4) dTDP-4-dehydro-beta-L-rhamnose => dTDP-L-rhamnose. dTDP-L-rhamnose + NADP+ <=> dTDP-4-dehydro-beta-L-rhamnose + NADPH + H+ (R02777, EC 1.1.1.133). Catalysed by dTDP-4-dehydrorhamnose reductase: Oant_2718.

## GDP-L-Fuc biosynthesis, GDP-Man => GDP-L-Fuc (module M01016, complete in this genome)
1) GDP-mannose => GDP-4-dehydro-6-deoxy-D-mannose. GDP-mannose <=> GDP-4-dehydro-6-deoxy-D-mannose + H2O (R00888, EC 4.2.1.47). Catalysed by GDPmannose 4,6-dehydratase: Oant_3372.
2) GDP-4-dehydro-6-deoxy-D-mannose => GDP-L-fucose. GDP-L-fucose + NADP+ <=> GDP-4-dehydro-6-deoxy-D-mannose + NADPH + H+ (R05692, EC 1.1.1.271). Catalysed by GDP-L-fucose synthase: Oant_3371.

## CMP-KDO biosynthesis, ribulose-5P => CMP-KDO (module M00063, partly present)
1) D-Ribulose 5-phosphate <=> D-Arabinose 5-phosphate. D-Arabinose 5-phosphate <=> D-Ribulose 5-phosphate (R01530, EC 5.3.1.13). Catalysed by arabinose-5-phosphate isomerase: Oant_4269.
2) D-Arabinose 5-phosphate => 3-Deoxy-D-manno-octulosonate 8-phosphate. 3-Deoxy-D-manno-octulosonate 8-phosphate + Orthophosphate <=> Phosphoenolpyruvate + D-Arabinose 5-phosphate + H2O (R03254, EC 2.5.1.55). Catalysed by 2-dehydro-3-deoxyphosphooctonate aldolase (KDO 8-P synthase): Oant_2055.
3) 3-Deoxy-D-manno-octulosonate 8-phosphate => 3-Deoxy-D-manno-octulosonate. Reaction R03350. No gene is listed for this step.
4) 3-Deoxy-D-manno-octulosonate => CMP-3-deoxy-D-manno-octulosonate. CTP + 3-Deoxy-D-manno-octulosonate <=> Diphosphate + CMP-3-deoxy-D-manno-octulosonate (R03351, EC 2.7.7.38). Catalysed by 3-deoxy-manno-octulosonate cytidylyltransferase (CMP-KDO synthetase): Oant_0017.

## Further reactions
  UDP-glucose => UDP-glucuronate. UDP-glucose + H2O + 2 NAD+ <=> UDP-glucuronate + 2 NADH + 2 H+ (R00286, EC 1.1.1.22). Catalysed by UDPglucose 6-dehydrogenase: Oant_1714, Oant_4414.
  D-Glucose 1-phosphate <=> CDP-glucose. CTP + D-Glucose 1-phosphate <=> Diphosphate + CDP-glucose (R00956, EC 2.7.7.33). Catalysed by glucose-1-phosphate cytidylyltransferase: Oant_3391.
  UDP-2-acetamido-2-deoxy-alpha-D-ribo-hex-3-uluronate => UDP-2-acetamido-3-amino-2,3-dideoxy-alpha-D-glucuronate. UDP-2-acetamido-2-deoxy-alpha-D-ribo-hex-3-uluronate + L-Glutamate <=> UDP-2-acetamido-3-amino-2,3-dideoxy-alpha-D-glucuronate + 2-Oxoglutarate (R10141, EC 2.6.1.98). Catalysed by UDP-2-acetamido-2-deoxy-ribo-hexuluronate aminotransferase: Oant_1565.
  D-Mannose 1-phosphate <=> GDP-mannose. GTP + D-Mannose 1-phosphate <=> Diphosphate + GDP-mannose (R00885, EC 2.7.7.13). Catalysed by mannose-1-phosphate guanylyltransferase / mannose-6-phosphate isomerase: Oant_2715.
  D-Glucose 1-phosphate <=> UDP-glucose. UTP + D-Glucose 1-phosphate <=> Diphosphate + UDP-glucose (R00289, EC 2.7.7.9). Catalysed by UTP--glucose-1-phosphate uridylyltransferase: Oant_4272.
  N-Acetyl-alpha-D-glucosamine 1-phosphate => UDP-N-acetyl-alpha-D-glucosamine. UTP + N-Acetyl-alpha-D-glucosamine 1-phosphate <=> Diphosphate + UDP-N-acetyl-alpha-D-glucosamine (R00416, EC 2.7.7.23). Catalysed by bifunctional UDP-N-acetylglucosamine pyrophosphorylase / glucosamine-1-phosphate N-acetyltransferase: Oant_3644.

## Compounds on the reference map, across all species
UDP-glucose; UDP-N-acetyl-alpha-D-glucosamine; UDP-alpha-D-galactose; D-Fructose 6-phosphate; GDP-mannose; D-Glucose 1-phosphate; CMP-N-acetylneuraminate; UDP-glucuronate; UDP-N-acetyl-D-galactosamine; N-Acetylneuraminate; D-Mannose 6-phosphate; GDP-L-fucose; CDP-glucose; UDP-D-galacturonate; D-Mannose 1-phosphate; N-Acetyl-D-mannosamine; dTDP-4-dehydro-beta-L-rhamnose; dTDP-glucose; UDP-N-acetyl-D-mannosamine; CDP-4-dehydro-6-deoxy-D-glucose; GDP-4-dehydro-6-deoxy-D-mannose; CDP-abequose; UDP-L-iduronate; GDP-6-deoxy-D-talose; GDP-6-deoxy-D-mannose; dTDP-6-deoxy-beta-L-talose; dTDP-L-rhamnose; CDP-3,6-dideoxy-D-glucose; CDP-3,6-dideoxy-D-mannose; UDP-alpha-D-galactofuranose; dTDP-4-amino-4,6-dideoxy-D-glucose; CDP-4-dehydro-3,6-dideoxy-D-glucose; dTDP-4-amino-4,6-dideoxy-D-galactose; N-Acetyl-alpha-D-glucosamine 1-phosphate; UDP-N-acetyl-2-amino-2-deoxy-D-glucuronate; UDP-2-acetamido-4-dehydro-2,6-dideoxyglucose; UDP-2-acetamido-4-amino-2,4,6-trideoxy-alpha-D-glucose; dTDP-4-acetamido-4,6-dideoxy-D-glucose; UDP-N-acetyl-D-mannosaminouronate; dTDP-D-fucose; dTDP-4-oxo-6-deoxy-D-glucose; dTDP-3-oxo-6-deoxy-D-glucose; dTDP-3-amino-3,6-dideoxy-D-glucose; UDP-N-acetyl-D-galactosaminuronic acid; CDP-4-dehydro-3,6-dideoxy-D-glucose epimer; CDP-ascarylose; UDP-2,3-diacetamido-2,3-dideoxy-alpha-D-glucuronate; UDP-2,3-diacetamido-2,3-dideoxy-alpha-D-mannuronate; UDP-2-acetamido-2,6-dideoxy-beta-L-arabino-hexos-4-ulose; dTDP-3-amino-3,6-dideoxy-alpha-D-galactopyranose; dTDP-3-dehydro-6-deoxy-alpha-D-galactopyranose; UDP-4-amino-4,6-dideoxy-N-acetyl-beta-L-altrosamine; UDP-2,4-bis(acetamido)-2,4,6-trideoxy-beta-L-altropyranose; 2,4-Bis(acetamido)-2,4,6-trideoxy-beta-L-altropyranose; Pseudaminic acid; CMP-pseudaminic acid; dTDP-3-acetamido-3,6-dideoxy-alpha-D-galactopyranose; UDP-2-acetamido-3-amino-2,3-dideoxy-alpha-D-glucuronate; UDP-2-acetamido-2-deoxy-alpha-D-ribo-hex-3-uluronate; dTDP-4-acetamido-4,6-dideoxy-alpha-D-galactose; GDP-4-dehydro-3,6-dideoxy-alpha-D-mannose; GDP-beta-L-colitose; GDP-4-amino-4,6-dideoxy-alpha-D-mannose; GDP-4-acetamido-4,6-dideoxy-alpha-D-mannose; dTDP-alpha-D-fucofuranose; UDP-2-acetamido-2,6-dideoxy-beta-L-talose; UDP-2-acetamido-2,6-dideoxy-beta-L-lyxo-4-hexulose; UDP-N-acetyl-beta-L-fucosamine; UDP-2-acetamido-2-deoxy-alpha-D-galacturonamide; UDP-2,3-dideoxy-2-acetamido-3-acetamidino-alpha-D-mannuronic acid; UDP-2-acetamido-4-(D-alanylamino)-2,4,6-trideoxy-alpha-D-glucopyranose; UDP-2-acetamido-4-(D-alanylamino)-2,4,6-trideoxy-alpha-D-mannopyranose; 2-Acetamido-4-(D-alanylamino)-2,4,6-trideoxy-D-mannopyranose; 5-N-Acetyl-7-N-(D-alanyl)-legionaminic acid; CMP-5-N-acetyl-7-N-(D-alanyl)-legionaminic acid; UDP-2,4-diacetamido-2,4,6-trideoxy-beta-L-idose; UDP-2,4-diacetamido-2,4,6-trideoxy-beta-L-gulose; 2,4-Diacetamido-2,4,6-trideoxy-beta-L-gulose; 5,7-Diacetamido-3,5,7,9-tetradeoxy-L-glycero-D-galacto-non-2-ulosonic acid; CMP-5,7-diacetamido-3,5,7,9-tetradeoxy-L-glycero-D-galacto-non-2-ulosonic acid; dTDP-3-acetamido-3,6-dideoxy-alpha-D-glucose; UDP-2-acetamido-2,6-dideoxy-beta-L-mannose; UDP-2-acetamido-2,6-dideoxy-beta-L-glucose; UDP-2-acetamido-2,6-dideoxy-alpha-D-galactose; UDP-2-acetamido-2,6-dideoxy-alpha-D-glucose; UDP-2,6-dideoxy-2-acetamidino-beta-L-galactose; UDP-4-amino-4,6-dideoxy-N-acetyl-beta-L-idosamine; GDP-N-formyl-alpha-D-perosamine; UDP-2-acetamido-4-amino-2,4,6-trideoxy-D-galactose; UDP-2-acetamido-2-deoxy-L-altruronic acid

## Modules complete in this genome
  dTDP-L-Rha biosynthesis, Glc-1P => dTDP-L-Rha (M00793)
  GDP-L-Fuc biosynthesis, GDP-Man => GDP-L-Fuc (M01016)

## Related pathways
  Amino sugar and nucleotide sugar metabolism
